One subsystem of 1035195.3 (emmamglass/ProbioticsAndWomensHealth), a genome-scale metabolic model of Corynebacterium durum F0235: 3 reactions and 1 gene.
The model file names no subsystems; reactions are grouped by the subsystem or pathway that their identifiers have in BiGG, VMH, KEGG or MetaCyc, so a group may be only a fragment of its pathway.
Gene identifiers with a prefix, such as bbar:RHAL1_00139, appear to be sequence matches in KEGG and can belong to other species.

1. RXN-7658, EC 1.3.1.-
   NADPH + H+ + Geranylgeranyl diphosphate <-> Dihydrogeranylgeranyl diphosphate + NADP  (cytosol)
   Genes: bbar:RHAL1_00139

2. RXN-7659, EC 1.3.1.-
   NADPH + H+ + Dihydrogeranylgeranyl diphosphate <-> NADP + Tetrahydrogeranylgeranyl diphosphate  (cytosol)
   Genes: bbar:RHAL1_00139

3. RXN-7660, EC 1.3.1.-
   Tetrahydrogeranylgeranyl diphosphate + NADPH + H+ <-> NADP + Phytyl diphosphate  (cytosol)
   Genes: bbar:RHAL1_00139

Subsystem: phytyl diphosphate biosynthesis